# Metabolic pathways - Varroa jacobsoni (part 1 of 9)
KEGG pathway vja01100
Organism: Varroa jacobsoni (Eukaryotes > Animals > other Arthropods > Chelicerates)
Derived from the reference map by orthology, which does not show that the pathway is active here.
Class: Pathway map

[Fatty acid biosynthesis, elongation (module M00083, complete in this genome)]
1. Acetyl-[acyl-carrier protein] + Malonyl-[acyl-carrier protein] <=> Acetoacetyl-[acp]. Acetyl-[acyl-carrier protein] + Malonyl-[acyl-carrier protein] <=> Acetoacetyl-[acp] + CO2 + Acyl-carrier protein (R04355, EC 2.3.1.179, 2.3.1.85). Catalysed by fatty acid synthase, animal type: 111268914, 111268918; 3-oxoacyl-[acyl-carrier-protein] synthase II: 111260409, 111273359.
2. Acetoacetyl-[acp] <=> (3R)-3-Hydroxybutanoyl-[acyl-carrier protein]. (3R)-3-Hydroxybutanoyl-[acyl-carrier protein] + NADP+ <=> Acetoacetyl-[acp] + NADPH + H+ (R04533, EC 2.3.1.85, 1.1.1.-). Catalysed by fatty acid synthase, animal type: 111268914, 111268918; carbonyl reductase 4 / 3-oxoacyl-[acyl-carrier protein] reductase beta subunit: 111268814.
3. (3R)-3-Hydroxybutanoyl-[acyl-carrier protein] <=> But-2-enoyl-[acyl-carrier protein]. (3R)-3-Hydroxybutanoyl-[acyl-carrier protein] <=> But-2-enoyl-[acyl-carrier protein] + H2O (R04428, EC 2.3.1.85). Catalysed by fatty acid synthase, animal type: 111268914, 111268918.
4. But-2-enoyl-[acyl-carrier protein] <=> Butyryl-[acp]. Butyryl-[acp] + NADP+ <=> But-2-enoyl-[acyl-carrier protein] + NADPH + H+ (R04430, EC 2.3.1.85, 1.3.1.-). Catalysed by fatty acid synthase, animal type: 111268914, 111268918; mitochondrial enoyl-[acyl-carrier protein] reductase / trans-2-enoyl-CoA reductase: 111268616.
5. Butyryl-[acp] + Malonyl-[acyl-carrier protein] <=> 3-Oxohexanoyl-[acp]. Butyryl-[acp] + Malonyl-[acyl-carrier protein] <=> 3-Oxohexanoyl-[acp] + CO2 + Acyl-carrier protein (R04952, EC 2.3.1.179, 2.3.1.85). Catalysed by fatty acid synthase, animal type: 111268914, 111268918; 3-oxoacyl-[acyl-carrier-protein] synthase II: 111260409, 111273359.
6. 3-Oxohexanoyl-[acp] <=> (3R)-3-Hydroxyhexanoyl-[acyl-carrier protein]. (3R)-3-Hydroxyhexanoyl-[acyl-carrier protein] + NADP+ <=> 3-Oxohexanoyl-[acp] + NADPH + H+ (R04953, EC 2.3.1.85, 1.1.1.-). Catalysed by fatty acid synthase, animal type: 111268914, 111268918; carbonyl reductase 4 / 3-oxoacyl-[acyl-carrier protein] reductase beta subunit: 111268814.
7. (3R)-3-Hydroxyhexanoyl-[acyl-carrier protein] <=> trans-Hex-2-enoyl-[acp]. (3R)-3-Hydroxyhexanoyl-[acyl-carrier protein] <=> trans-Hex-2-enoyl-[acp] + H2O (R04954, EC 2.3.1.85). Catalysed by fatty acid synthase, animal type: 111268914, 111268918.
8. trans-Hex-2-enoyl-[acp] <=> Hexanoyl-[acp]. Hexanoyl-[acp] + NADP+ <=> trans-Hex-2-enoyl-[acp] + NADPH + H+ (R04956, EC 2.3.1.85, 1.3.1.-). Catalysed by fatty acid synthase, animal type: 111268914, 111268918; mitochondrial enoyl-[acyl-carrier protein] reductase / trans-2-enoyl-CoA reductase: 111268616.
9. Hexanoyl-[acp] + Malonyl-[acyl-carrier protein] <=> 3-Oxooctanoyl-[acp]. Hexanoyl-[acp] + Malonyl-[acyl-carrier protein] <=> 3-Oxooctanoyl-[acp] + CO2 + Acyl-carrier protein (R04957, EC 2.3.1.179, 2.3.1.85). Catalysed by fatty acid synthase, animal type: 111268914, 111268918; 3-oxoacyl-[acyl-carrier-protein] synthase II: 111260409, 111273359.
10. 3-Oxooctanoyl-[acp] <=> (3R)-3-Hydroxyoctanoyl-[acyl-carrier protein]. (3R)-3-Hydroxyoctanoyl-[acyl-carrier protein] + NADP+ <=> 3-Oxooctanoyl-[acp] + NADPH + H+ (R04536, EC 2.3.1.85, 1.1.1.-). Catalysed by fatty acid synthase, animal type: 111268914, 111268918; carbonyl reductase 4 / 3-oxoacyl-[acyl-carrier protein] reductase beta subunit: 111268814.
11. (3R)-3-Hydroxyoctanoyl-[acyl-carrier protein] <=> trans-Oct-2-enoyl-[acp]. (3R)-3-Hydroxyoctanoyl-[acyl-carrier protein] <=> trans-Oct-2-enoyl-[acp] + H2O (R04537, EC 2.3.1.85). Catalysed by fatty acid synthase, animal type: 111268914, 111268918.
12. trans-Oct-2-enoyl-[acp] <=> Octanoyl-[acp]. Octanoyl-[acp] + NADP+ <=> trans-Oct-2-enoyl-[acp] + NADPH + H+ (R04959, EC 2.3.1.85, 1.3.1.-). Catalysed by fatty acid synthase, animal type: 111268914, 111268918; mitochondrial enoyl-[acyl-carrier protein] reductase / trans-2-enoyl-CoA reductase: 111268616.
13. Octanoyl-[acp] + Malonyl-[acyl-carrier protein] <=> 3-Oxodecanoyl-[acp]. Octanoyl-[acp] + Malonyl-[acyl-carrier protein] <=> 3-Oxodecanoyl-[acp] + CO2 + Acyl-carrier protein (R04960, EC 2.3.1.179, 2.3.1.85). Catalysed by fatty acid synthase, animal type: 111268914, 111268918; 3-oxoacyl-[acyl-carrier-protein] synthase II: 111260409, 111273359.
14. 3-Oxodecanoyl-[acp] <=> (3R)-3-Hydroxydecanoyl-[acyl-carrier protein]. (3R)-3-Hydroxydecanoyl-[acyl-carrier protein] + NADP+ <=> 3-Oxodecanoyl-[acp] + NADPH (R04534, EC 2.3.1.85, 1.1.1.-). Catalysed by fatty acid synthase, animal type: 111268914, 111268918; carbonyl reductase 4 / 3-oxoacyl-[acyl-carrier protein] reductase beta subunit: 111268814.
15. (3R)-3-Hydroxydecanoyl-[acyl-carrier protein] <=> trans-Dec-2-enoyl-[acp]. (3R)-3-Hydroxydecanoyl-[acyl-carrier protein] <=> trans-Dec-2-enoyl-[acp] + H2O (R04535, EC 2.3.1.85). Catalysed by fatty acid synthase, animal type: 111268914, 111268918.
16. trans-Dec-2-enoyl-[acp] <=> Decanoyl-[acp]. Decanoyl-[acp] + NADP+ <=> trans-Dec-2-enoyl-[acp] + NADPH + H+ (R04962, EC 2.3.1.85, 1.3.1.-). Catalysed by fatty acid synthase, animal type: 111268914, 111268918; mitochondrial enoyl-[acyl-carrier protein] reductase / trans-2-enoyl-CoA reductase: 111268616.
17. Decanoyl-[acp] + Malonyl-[acyl-carrier protein] <=> 3-Oxododecanoyl-[acp]. Decanoyl-[acp] + Malonyl-[acyl-carrier protein] <=> 3-Oxododecanoyl-[acp] + CO2 + Acyl-carrier protein (R04963, EC 2.3.1.179, 2.3.1.85). Catalysed by fatty acid synthase, animal type: 111268914, 111268918; 3-oxoacyl-[acyl-carrier-protein] synthase II: 111260409, 111273359.
18. 3-Oxododecanoyl-[acp] <=> (3R)-3-Hydroxydodecanoyl-[acyl-carrier protein]. (3R)-3-Hydroxydodecanoyl-[acyl-carrier protein] + NADP+ <=> 3-Oxododecanoyl-[acp] + NADPH + H+ (R04964, EC 2.3.1.85, 1.1.1.-). Catalysed by fatty acid synthase, animal type: 111268914, 111268918; carbonyl reductase 4 / 3-oxoacyl-[acyl-carrier protein] reductase beta subunit: 111268814.
19. (3R)-3-Hydroxydodecanoyl-[acyl-carrier protein] <=> trans-Dodec-2-enoyl-[acp]. (3R)-3-Hydroxydodecanoyl-[acyl-carrier protein] <=> trans-Dodec-2-enoyl-[acp] + H2O (R04965, EC 2.3.1.85). Catalysed by fatty acid synthase, animal type: 111268914, 111268918.
20. trans-Dodec-2-enoyl-[acp] <=> Dodecanoyl-[acyl-carrier protein]. Dodecanoyl-[acyl-carrier protein] + NADP+ <=> trans-Dodec-2-enoyl-[acp] + NADPH + H+ (R04725, EC 2.3.1.85, 1.3.1.-). Catalysed by fatty acid synthase, animal type: 111268914, 111268918; mitochondrial enoyl-[acyl-carrier protein] reductase / trans-2-enoyl-CoA reductase: 111268616.
21. Dodecanoyl-[acyl-carrier protein] + Malonyl-[acyl-carrier protein] <=> 3-Oxotetradecanoyl-[acp]. Dodecanoyl-[acyl-carrier protein] + Malonyl-[acyl-carrier protein] <=> 3-Oxotetradecanoyl-[acp] + CO2 + Acyl-carrier protein (R04726, EC 2.3.1.179, 2.3.1.85). Catalysed by fatty acid synthase, animal type: 111268914, 111268918; 3-oxoacyl-[acyl-carrier-protein] synthase II: 111260409, 111273359.
22. 3-Oxotetradecanoyl-[acp] <=> (3R)-3-Hydroxytetradecanoyl-[acyl-carrier protein]. (3R)-3-Hydroxytetradecanoyl-[acyl-carrier protein] + NADP+ <=> 3-Oxotetradecanoyl-[acp] + NADPH + H+ (R04566, EC 2.3.1.85, 1.1.1.-). Catalysed by fatty acid synthase, animal type: 111268914, 111268918; carbonyl reductase 4 / 3-oxoacyl-[acyl-carrier protein] reductase beta subunit: 111268814.
23. (3R)-3-Hydroxytetradecanoyl-[acyl-carrier protein] <=> trans-Tetradec-2-enoyl-[acp]. (3R)-3-Hydroxytetradecanoyl-[acyl-carrier protein] <=> trans-Tetradec-2-enoyl-[acp] + H2O (R04568, EC 2.3.1.85). Catalysed by fatty acid synthase, animal type: 111268914, 111268918.
24. trans-Tetradec-2-enoyl-[acp] <=> Tetradecanoyl-[acp]. Tetradecanoyl-[acp] + NADP+ <=> trans-Tetradec-2-enoyl-[acp] + NADPH + H+ (R04967, EC 2.3.1.85, 1.3.1.-). Catalysed by fatty acid synthase, animal type: 111268914, 111268918; mitochondrial enoyl-[acyl-carrier protein] reductase / trans-2-enoyl-CoA reductase: 111268616.
25. Tetradecanoyl-[acp] + Malonyl-[acyl-carrier protein] <=> 3-Oxohexadecanoyl-[acp]. Tetradecanoyl-[acp] + Malonyl-[acyl-carrier protein] <=> 3-Oxohexadecanoyl-[acp] + CO2 + Acyl-carrier protein (R04968, EC 2.3.1.179, 2.3.1.85). Catalysed by fatty acid synthase, animal type: 111268914, 111268918; 3-oxoacyl-[acyl-carrier-protein] synthase II: 111260409, 111273359.
26. 3-Oxohexadecanoyl-[acp] <=> (3R)-3-Hydroxypalmitoyl-[acyl-carrier protein]. (3R)-3-Hydroxypalmitoyl-[acyl-carrier protein] + NADP+ <=> 3-Oxohexadecanoyl-[acp] + NADPH + H+ (R04543, EC 2.3.1.85, 1.1.1.-). Catalysed by fatty acid synthase, animal type: 111268914, 111268918; carbonyl reductase 4 / 3-oxoacyl-[acyl-carrier protein] reductase beta subunit: 111268814.
27. (3R)-3-Hydroxypalmitoyl-[acyl-carrier protein] <=> trans-Hexadec-2-enoyl-[acp]. (3R)-3-Hydroxypalmitoyl-[acyl-carrier protein] <=> trans-Hexadec-2-enoyl-[acp] + H2O (R04544, EC 2.3.1.85). Catalysed by fatty acid synthase, animal type: 111268914, 111268918.
28. trans-Hexadec-2-enoyl-[acp] <=> Hexadecanoyl-[acp]. Hexadecanoyl-[acp] + NADP+ <=> trans-Hexadec-2-enoyl-[acp] + NADPH + H+ (R04970, EC 2.3.1.85, 1.3.1.-). Catalysed by fatty acid synthase, animal type: 111268914, 111268918; mitochondrial enoyl-[acyl-carrier protein] reductase / trans-2-enoyl-CoA reductase: 111268616.

[beta-Oxidation (module M00087, complete in this genome)]
1. Palmitoyl-CoA <=> trans-Hexadec-2-enoyl-CoA. Palmitoyl-CoA + FAD <=> trans-Hexadec-2-enoyl-CoA + FADH2 (R01279, EC 1.3.3.6, 1.3.8.7, 1.3.8.9). Catalysed by acyl-CoA oxidase: 111263063, ACOX1 (111264924); acyl-CoA dehydrogenase: Mcad (111270119); very long chain acyl-CoA dehydrogenase: Acadvl (111270259).
2. trans-Hexadec-2-enoyl-CoA <=> (S)-3-Hydroxyhexadecanoyl-CoA. (S)-3-Hydroxyhexadecanoyl-CoA <=> trans-Hexadec-2-enoyl-CoA + H2O (R04738, EC 4.2.1.17). Catalysed by enoyl-CoA hydratase: 111267818; enoyl-CoA hydratase / long-chain 3-hydroxyacyl-CoA dehydrogenase: Mtpalpha (111259811).
3. (S)-3-Hydroxyhexadecanoyl-CoA <=> 3-Oxopalmitoyl-CoA. (S)-3-Hydroxyhexadecanoyl-CoA + NAD+ <=> 3-Oxopalmitoyl-CoA + NADH + H+ (R04737, EC 1.1.1.211, 1.1.1.35). Catalysed by 3-hydroxyacyl-CoA dehydrogenase: 111271387; enoyl-CoA hydratase / long-chain 3-hydroxyacyl-CoA dehydrogenase: Mtpalpha.
4. 3-Oxopalmitoyl-CoA <=> Tetradecanoyl-CoA + Acetyl-CoA. Tetradecanoyl-CoA + Acetyl-CoA <=> CoA + 3-Oxopalmitoyl-CoA (R03991, EC 2.3.1.16). Catalysed by acetyl-CoA acyltransferase 2: yip2 (111258746); acetyl-CoA acyltransferase: Mtpbeta (111259814).
5. Tetradecanoyl-CoA <=> trans-Tetradec-2-enoyl-CoA. Tetradecanoyl-CoA + FAD <=> trans-Tetradec-2-enoyl-CoA + FADH2 (R03990, EC 1.3.3.6, 1.3.8.7, 1.3.8.9). Catalysed by acyl-CoA oxidase: 111263063, ACOX1; acyl-CoA dehydrogenase: Mcad; very long chain acyl-CoA dehydrogenase: Acadvl.
6. trans-Tetradec-2-enoyl-CoA <=> (S)-3-Hydroxytetradecanoyl-CoA. (S)-3-Hydroxytetradecanoyl-CoA <=> trans-Tetradec-2-enoyl-CoA + H2O (R04740, EC 4.2.1.17). Catalysed by enoyl-CoA hydratase: 111267818; enoyl-CoA hydratase / long-chain 3-hydroxyacyl-CoA dehydrogenase: Mtpalpha.
7. (S)-3-Hydroxytetradecanoyl-CoA <=> 3-Oxotetradecanoyl-CoA. (S)-3-Hydroxytetradecanoyl-CoA + NAD+ <=> 3-Oxotetradecanoyl-CoA + NADH (R04739, EC 1.1.1.211, 1.1.1.35). Catalysed by 3-hydroxyacyl-CoA dehydrogenase: 111271387; enoyl-CoA hydratase / long-chain 3-hydroxyacyl-CoA dehydrogenase: Mtpalpha.
8. 3-Oxotetradecanoyl-CoA <=> Lauroyl-CoA + Acetyl-CoA. Lauroyl-CoA + Acetyl-CoA <=> CoA + 3-Oxotetradecanoyl-CoA (R03858, EC 2.3.1.16). Catalysed by acetyl-CoA acyltransferase 2: yip2; acetyl-CoA acyltransferase: Mtpbeta.
9. Lauroyl-CoA <=> 2-trans-Dodecenoyl-CoA. Lauroyl-CoA + FAD <=> 2-trans-Dodecenoyl-CoA + FADH2 (R03857, EC 1.3.3.6, 1.3.8.7). Catalysed by acyl-CoA oxidase: 111263063, ACOX1; acyl-CoA dehydrogenase: Mcad.
10. 2-trans-Dodecenoyl-CoA <=> (S)-3-Hydroxydodecanoyl-CoA. (S)-3-Hydroxydodecanoyl-CoA <=> 2-trans-Dodecenoyl-CoA + H2O (R04170, EC 4.2.1.17). Catalysed by enoyl-CoA hydratase: 111267818; enoyl-CoA hydratase / long-chain 3-hydroxyacyl-CoA dehydrogenase: Mtpalpha.
11. (S)-3-Hydroxydodecanoyl-CoA <=> 3-Oxododecanoyl-CoA. (S)-3-Hydroxydodecanoyl-CoA + NAD+ <=> 3-Oxododecanoyl-CoA + NADH + H+ (R04741, EC 1.1.1.211, 1.1.1.35). Catalysed by 3-hydroxyacyl-CoA dehydrogenase: 111271387; enoyl-CoA hydratase / long-chain 3-hydroxyacyl-CoA dehydrogenase: Mtpalpha.
12. 3-Oxododecanoyl-CoA <=> Decanoyl-CoA + Acetyl-CoA. Decanoyl-CoA + Acetyl-CoA <=> CoA + 3-Oxododecanoyl-CoA (R04742, EC 2.3.1.16). Catalysed by acetyl-CoA acyltransferase 2: yip2; acetyl-CoA acyltransferase: Mtpbeta.
13. Decanoyl-CoA <=> trans-Dec-2-enoyl-CoA. Decanoyl-CoA + FAD <=> trans-Dec-2-enoyl-CoA + FADH2 (R04754, EC 1.3.3.6, 1.3.8.7). Catalysed by acyl-CoA oxidase: 111263063, ACOX1; acyl-CoA dehydrogenase: Mcad.
14. trans-Dec-2-enoyl-CoA <=> (S)-Hydroxydecanoyl-CoA. (S)-Hydroxydecanoyl-CoA <=> trans-Dec-2-enoyl-CoA + H2O (R04744, EC 4.2.1.17). Catalysed by enoyl-CoA hydratase: 111267818; enoyl-CoA hydratase / long-chain 3-hydroxyacyl-CoA dehydrogenase: Mtpalpha.
15. (S)-Hydroxydecanoyl-CoA <=> 3-Oxodecanoyl-CoA. (S)-Hydroxydecanoyl-CoA + NAD+ <=> 3-Oxodecanoyl-CoA + NADH + H+ (R04743, EC 1.1.1.211, 1.1.1.35). Catalysed by 3-hydroxyacyl-CoA dehydrogenase: 111271387; enoyl-CoA hydratase / long-chain 3-hydroxyacyl-CoA dehydrogenase: Mtpalpha.
16. 3-Oxodecanoyl-CoA <=> Octanoyl-CoA + Acetyl-CoA. Octanoyl-CoA + Acetyl-CoA <=> CoA + 3-Oxodecanoyl-CoA (R03778, EC 2.3.1.16). Catalysed by acetyl-CoA acyltransferase 2: yip2; acetyl-CoA acyltransferase: Mtpbeta.
17. Octanoyl-CoA <=> trans-Oct-2-enoyl-CoA. Octanoyl-CoA + FAD <=> trans-Oct-2-enoyl-CoA + FADH2 (R03777, EC 1.3.3.6, 1.3.8.7). Catalysed by acyl-CoA oxidase: 111263063, ACOX1; acyl-CoA dehydrogenase: Mcad.
18. trans-Oct-2-enoyl-CoA <=> (S)-3-Hydroxyoctanoyl-CoA. (S)-3-Hydroxyoctanoyl-CoA <=> trans-Oct-2-enoyl-CoA + H2O (R04746, EC 4.2.1.17). Catalysed by enoyl-CoA hydratase: 111267818; enoyl-CoA hydratase / long-chain 3-hydroxyacyl-CoA dehydrogenase: Mtpalpha.
19. (S)-3-Hydroxyoctanoyl-CoA <=> 3-Oxooctanoyl-CoA. (S)-3-Hydroxyoctanoyl-CoA + NAD+ <=> 3-Oxooctanoyl-CoA + NADH + H+ (R04745, EC 1.1.1.211, 1.1.1.35). Catalysed by 3-hydroxyacyl-CoA dehydrogenase: 111271387; enoyl-CoA hydratase / long-chain 3-hydroxyacyl-CoA dehydrogenase: Mtpalpha.
20. 3-Oxooctanoyl-CoA <=> Hexanoyl-CoA + Acetyl-CoA. Hexanoyl-CoA + Acetyl-CoA <=> CoA + 3-Oxooctanoyl-CoA (R04747, EC 2.3.1.16). Catalysed by acetyl-CoA acyltransferase 2: yip2; acetyl-CoA acyltransferase: Mtpbeta.
21. Hexanoyl-CoA <=> trans-Hex-2-enoyl-CoA. Hexanoyl-CoA + FAD <=> trans-Hex-2-enoyl-CoA + FADH2 (R04751, EC 1.3.3.6, 1.3.8.1, 1.3.8.7). Catalysed by acyl-CoA oxidase: 111263063, ACOX1; butyryl-CoA dehydrogenase: 111271955, Arc42 (111273009); acyl-CoA dehydrogenase: Mcad.
22. trans-Hex-2-enoyl-CoA <=> (S)-Hydroxyhexanoyl-CoA. (S)-Hydroxyhexanoyl-CoA <=> trans-Hex-2-enoyl-CoA + H2O (R04749, EC 4.2.1.17). Catalysed by enoyl-CoA hydratase: 111267818; enoyl-CoA hydratase / long-chain 3-hydroxyacyl-CoA dehydrogenase: Mtpalpha.
23. (S)-Hydroxyhexanoyl-CoA <=> 3-Oxohexanoyl-CoA. (S)-Hydroxyhexanoyl-CoA + NAD+ <=> 3-Oxohexanoyl-CoA + NADH + H+ (R04748, EC 1.1.1.211, 1.1.1.35). Catalysed by 3-hydroxyacyl-CoA dehydrogenase: 111271387; enoyl-CoA hydratase / long-chain 3-hydroxyacyl-CoA dehydrogenase: Mtpalpha.
24. 3-Oxohexanoyl-CoA <=> Butanoyl-CoA + Acetyl-CoA. Acetyl-CoA + Butanoyl-CoA <=> CoA + 3-Oxohexanoyl-CoA (R01177, EC 2.3.1.16, 2.3.1.9). Catalysed by acetyl-CoA C-acetyltransferase: Acat1 (111264893), 111273353; acetyl-CoA acyltransferase 2: yip2; acetyl-CoA acyltransferase: Mtpbeta.
25. Butanoyl-CoA <=> Crotonoyl-CoA. Butanoyl-CoA + FAD <=> FADH2 + Crotonoyl-CoA (R01175, EC 1.3.3.6, 1.3.8.1, 1.3.8.7). Catalysed by acyl-CoA oxidase: 111263063, ACOX1; butyryl-CoA dehydrogenase: 111271955, Arc42; acyl-CoA dehydrogenase: Mcad.
26. Crotonoyl-CoA <=> (S)-3-Hydroxybutanoyl-CoA. (S)-3-Hydroxybutanoyl-CoA <=> Crotonoyl-CoA + H2O (R03026, EC 4.2.1.17). Catalysed by enoyl-CoA hydratase: 111267818; enoyl-CoA hydratase / long-chain 3-hydroxyacyl-CoA dehydrogenase: Mtpalpha.
27. (S)-3-Hydroxybutanoyl-CoA <=> Acetoacetyl-CoA. (S)-3-Hydroxybutanoyl-CoA + NAD+ <=> Acetoacetyl-CoA + NADH + H+ (R01975, EC 1.1.1.35). Catalysed by 3-hydroxyacyl-CoA dehydrogenase: 111271387.
28. Acetoacetyl-CoA <=> Acetyl-CoA. 2 Acetyl-CoA <=> CoA + Acetoacetyl-CoA (R00238, EC 2.3.1.16, 2.3.1.9). Catalysed by acetyl-CoA C-acetyltransferase: Acat1, 111273353; acetyl-CoA acyltransferase 2: yip2; acetyl-CoA acyltransferase: Mtpbeta.

[Fatty acid elongation in mitochondria (module M00085, complete in this genome)]
1. Acyl-CoA + Acetyl-CoA => 3-Oxoacyl-CoA. Acyl-CoA + Acetyl-CoA <=> CoA + 3-Oxoacyl-CoA (R00391, EC 2.3.1.16). Catalysed by acetyl-CoA acyltransferase 2: yip2; acetyl-CoA acyltransferase: Mtpbeta.
2. 3-Oxoacyl-CoA => (3S)-3-Hydroxyacyl-CoA. (3S)-3-Hydroxyacyl-CoA + NAD+ <=> 3-Oxoacyl-CoA + NADH + H+ (R01778, EC 1.1.1.211, 1.1.1.35). Catalysed by 3-hydroxyacyl-CoA dehydrogenase: 111271387; enoyl-CoA hydratase / long-chain 3-hydroxyacyl-CoA dehydrogenase: Mtpalpha.
3. (3S)-3-Hydroxyacyl-CoA => trans-2,3-Dehydroacyl-CoA. (3S)-3-Hydroxyacyl-CoA <=> trans-2,3-Dehydroacyl-CoA + H2O (R02685, EC 4.2.1.17). Catalysed by enoyl-CoA hydratase: 111267818; enoyl-CoA hydratase / long-chain 3-hydroxyacyl-CoA dehydrogenase: Mtpalpha.
4. trans-2,3-Dehydroacyl-CoA => Acyl-CoA. Acyl-CoA + NADP+ <=> trans-2,3-Dehydroacyl-CoA + NADPH + H+ (R07162, EC 1.3.1.38). Catalysed by mitochondrial enoyl-[acyl-carrier protein] reductase / trans-2-enoyl-CoA reductase: 111268616.
5. From the substrate of step 1: Butanoyl-CoA + Acetyl-CoA <=> 3-Oxohexanoyl-CoA. Reaction R01177 (Acat1, 111273353, yip2, Mtpbeta), as in step 24 of module M00087.
6. 3-Oxohexanoyl-CoA <=> (S)-Hydroxyhexanoyl-CoA. Reaction R04748 (111271387, Mtpalpha), as in step 23 of module M00087.
7. (S)-Hydroxyhexanoyl-CoA <=> trans-Hex-2-enoyl-CoA. Reaction R04749 (111267818, Mtpalpha), as in step 22 of module M00087.
8. trans-Hex-2-enoyl-CoA <=> Hexanoyl-CoA. trans-Hex-2-enoyl-CoA + NADPH + H+ <=> Hexanoyl-CoA + NADP+ (R06985, EC 1.3.1.38). Catalysed by mitochondrial enoyl-[acyl-carrier protein] reductase / trans-2-enoyl-CoA reductase: 111268616.
9. Hexanoyl-CoA + Acetyl-CoA <=> 3-Oxooctanoyl-CoA. Reaction R04747 (yip2, Mtpbeta), as in step 20 of module M00087.
10. 3-Oxooctanoyl-CoA <=> (S)-3-Hydroxyoctanoyl-CoA. Reaction R04745 (111271387, Mtpalpha), as in step 19 of module M00087.
11. (S)-3-Hydroxyoctanoyl-CoA <=> trans-Oct-2-enoyl-CoA. Reaction R04746 (111267818, Mtpalpha), as in step 18 of module M00087.
12. trans-Oct-2-enoyl-CoA <=> Octanoyl-CoA. Octanoyl-CoA + NADP+ <=> trans-Oct-2-enoyl-CoA + NADPH + H+ (R03776, EC 1.3.1.38). Catalysed by mitochondrial enoyl-[acyl-carrier protein] reductase / trans-2-enoyl-CoA reductase: 111268616.
13. Octanoyl-CoA + Acetyl-CoA <=> 3-Oxodecanoyl-CoA. Reaction R03778 (yip2, Mtpbeta), as in step 16 of module M00087.
14. 3-Oxodecanoyl-CoA <=> (S)-Hydroxydecanoyl-CoA. Reaction R04743 (111271387, Mtpalpha), as in step 15 of module M00087.
15. (S)-Hydroxydecanoyl-CoA <=> trans-Dec-2-enoyl-CoA. Reaction R04744 (111267818, Mtpalpha), as in step 14 of module M00087.
16. trans-Dec-2-enoyl-CoA <=> Decanoyl-CoA. Decanoyl-CoA + NADP+ <=> trans-Dec-2-enoyl-CoA + NADPH + H+ (R04753, EC 1.3.1.38). Catalysed by mitochondrial enoyl-[acyl-carrier protein] reductase / trans-2-enoyl-CoA reductase: 111268616.
17. Decanoyl-CoA + Acetyl-CoA <=> 3-Oxododecanoyl-CoA. Reaction R04742 (yip2, Mtpbeta), as in step 12 of module M00087.
18. 3-Oxododecanoyl-CoA <=> (S)-3-Hydroxydodecanoyl-CoA. Reaction R04741 (111271387, Mtpalpha), as in step 11 of module M00087.
19. (S)-3-Hydroxydodecanoyl-CoA <=> 2-trans-Dodecenoyl-CoA. Reaction R04170 (111267818, Mtpalpha), as in step 10 of module M00087.
20. 2-trans-Dodecenoyl-CoA <=> Lauroyl-CoA. Lauroyl-CoA + NADP+ <=> 2-trans-Dodecenoyl-CoA + NADPH + H+ (R03856, EC 1.3.1.38). Catalysed by mitochondrial enoyl-[acyl-carrier protein] reductase / trans-2-enoyl-CoA reductase: 111268616.
21. Lauroyl-CoA + Acetyl-CoA <=> 3-Oxotetradecanoyl-CoA. Reaction R03858 (yip2, Mtpbeta), as in step 8 of module M00087.
22. 3-Oxotetradecanoyl-CoA <=> (S)-3-Hydroxytetradecanoyl-CoA. Reaction R04739 (111271387, Mtpalpha), as in step 7 of module M00087.
23. (S)-3-Hydroxytetradecanoyl-CoA <=> trans-Tetradec-2-enoyl-CoA. Reaction R04740 (111267818, Mtpalpha), as in step 6 of module M00087.
24. trans-Tetradec-2-enoyl-CoA <=> Tetradecanoyl-CoA. Tetradecanoyl-CoA + NADP+ <=> trans-Tetradec-2-enoyl-CoA + NADPH + H+ (R03989, EC 1.3.1.38). Catalysed by mitochondrial enoyl-[acyl-carrier protein] reductase / trans-2-enoyl-CoA reductase: 111268616.
25. Tetradecanoyl-CoA + Acetyl-CoA <=> 3-Oxopalmitoyl-CoA. Reaction R03991 (yip2, Mtpbeta), as in step 4 of module M00087.
26. 3-Oxopalmitoyl-CoA <=> (S)-3-Hydroxyhexadecanoyl-CoA. Reaction R04737 (111271387, Mtpalpha), as in step 3 of module M00087.
27. (S)-3-Hydroxyhexadecanoyl-CoA <=> trans-Hexadec-2-enoyl-CoA. Reaction R04738 (111267818, Mtpalpha), as in step 2 of module M00087.
28. trans-Hexadec-2-enoyl-CoA <=> Palmitoyl-CoA. Palmitoyl-CoA + NADP+ <=> trans-Hexadec-2-enoyl-CoA + NADPH + H+ (R01278, EC 1.3.1.38). Catalysed by mitochondrial enoyl-[acyl-carrier protein] reductase / trans-2-enoyl-CoA reductase: 111268616.

[N-glycan precursor biosynthesis (module M00055, complete in this genome)]
1. Dolichyl phosphate <=> N-Acetyl-D-glucosaminyldiphosphodolichol. UDP-N-acetyl-alpha-D-glucosamine + Dolichyl phosphate <=> UMP + N-Acetyl-D-glucosaminyldiphosphodolichol (R05969, EC 2.7.8.15). Catalysed by UDP-N-acetylglucosamine--dolichyl-phosphate N-acetylglucosaminephosphotransferase: Alg7 (111263545).
2. N-Acetyl-D-glucosaminyldiphosphodolichol <=> N,N'-Chitobiosyldiphosphodolichol. UDP-N-acetyl-D-glucosamine + N-Acetyl-D-glucosaminyldiphosphodolichol <=> UDP + N,N'-Chitobiosyldiphosphodolichol (R05970, EC 2.4.1.141). Catalysed by beta-1,4-N-acetylglucosaminyltransferase: 111259160, Alg13 (111263906); beta-1,4-N-acetylglucosaminyltransferase: Alg14 (111263332).
3. N,N'-Chitobiosyldiphosphodolichol <=> (GlcNAc)2 (Man)1 (PP-Dol)1. GDP-D-mannose + N,N'-Chitobiosyldiphosphodolichol <=> GDP + G00003 (R05972, EC 2.4.1.142). Catalysed by beta-1,4-mannosyltransferase: Alg1 (111266203).
4. (GlcNAc)2 (Man)1 (PP-Dol)1 <=> (GlcNAc)2 (Man)2 (PP-Dol)1. GDP-D-mannose + G00003 <=> GDP + G00004 (R05973, EC 2.4.1.132). Catalysed by alpha-1,3/alpha-1,6-mannosyltransferase: Alg2 (111259264).
5. (GlcNAc)2 (Man)2 (PP-Dol)1 <=> (GlcNAc)2 (Man)3 (PP-Dol)1. GDP-D-mannose + G00004 <=> GDP + G00005 (R06238, EC 2.4.1.257). Catalysed by alpha-1,3/alpha-1,6-mannosyltransferase: Alg2.
6. (GlcNAc)2 (Man)3 (PP-Dol)1 <=> (GlcNAc)2 (Man)4 (PP-Dol)1. G00005 + GDP-D-mannose <=> G10526 + GDP (R06127, EC 2.4.1.131). Catalysed by alpha-1,2-mannosyltransferase: Alg11 (111268745).
7. (GlcNAc)2 (Man)4 (PP-Dol)1 <=> (GlcNAc)2 (Man)5 (PP-Dol)1. G10526 + GDP-D-mannose <=> G00006 + GDP (R06128, EC 2.4.1.131). Catalysed by alpha-1,2-mannosyltransferase: Alg11.
8. (GlcNAc)2 (Man)5 (PP-Dol)1 <=> (GlcNAc)2 (Man)6 (PP-Dol)1. Dolichyl phosphate D-mannose + G00006 <=> Dolichyl phosphate + G10595 (R06258, EC 2.4.1.258). Catalysed by alpha-1,3-mannosyltransferase: Alg3 (111271896).
9. (GlcNAc)2 (Man)6 (PP-Dol)1 <=> (GlcNAc)2 (Man)7 (PP-Dol)1. Dolichyl phosphate D-mannose + G10595 <=> Dolichyl phosphate + G10596 (R06259, EC 2.4.1.259). Catalysed by alpha-1,2-mannosyltransferase: 111263658.
10. (GlcNAc)2 (Man)7 (PP-Dol)1 <=> (GlcNAc)2 (Man)8 (PP-Dol)1. Dolichyl phosphate D-mannose + G10596 <=> Dolichyl phosphate + G10597 (R06260, EC 2.4.1.260). Catalysed by alpha-1,6-mannosyltransferase: Alg12 (111265944).
11. (GlcNAc)2 (Man)8 (PP-Dol)1 <=> (GlcNAc)2 (Man)9 (PP-Dol)1. Dolichyl phosphate D-mannose + G10597 <=> Dolichyl phosphate + G00007 (R06261, EC 2.4.1.261). Catalysed by alpha-1,2-mannosyltransferase: 111263658.
12. From the substrate of step 1: Dolichyl phosphate <=> Dolichyl beta-D-glucosyl phosphate. UDP-glucose + Dolichyl phosphate <=> UDP + Dolichyl beta-D-glucosyl phosphate (R01005, EC 2.4.1.117). Catalysed by dolichyl-phosphate beta-glucosyltransferase: wol (111271594).
13. Dolichyl beta-D-glucosyl phosphate + (GlcNAc)2 (Man)9 (PP-Dol)1 <=> (Glc)1 (GlcNAc)2 (Man)9 (PP-Dol)1. Dolichyl D-glucosyl phosphate + G00007 <=> Dolichyl phosphate + G10598 (R06262, EC 2.4.1.267). Catalysed by alpha-1,3-glucosyltransferase: gny (111271054).
14. (Glc)1 (GlcNAc)2 (Man)9 (PP-Dol)1 <=> (Glc)2 (GlcNAc)2 (Man)9 (PP-Dol)1. Dolichyl D-glucosyl phosphate + G10598 <=> Dolichyl phosphate + G10599 (R06263, EC 2.4.1.265). Catalysed by alpha-1,3-glucosyltransferase: xit (111264920).
15. (Glc)2 (GlcNAc)2 (Man)9 (PP-Dol)1 <=> (Glc)3 (GlcNAc)2 (Man)9 (PP-Dol)1. Dolichyl D-glucosyl phosphate + G10599 <=> Dolichyl phosphate + G00008 (R06264, EC 2.4.1.256). Catalysed by alpha-1,2-glucosyltransferase: Alg10 (111271529).

[Citrate cycle (TCA cycle, Krebs cycle) (module M00009, complete in this genome)]
1. Acetyl-CoA + Oxaloacetate <=> Citrate. Citrate + CoA <=> Acetyl-CoA + H2O + Oxaloacetate (R00351, EC 2.3.3.1). Catalysed by citrate synthase: kdn (111263506).
2. Citrate <=> Isocitrate. Citrate <=> cis-Aconitate + H2O (R01325, EC 4.2.1.3). Catalysed by aconitate hydratase: 111266139, 111266626, 111273484. Then: Isocitrate <=> cis-Aconitate + H2O (R01900, EC 4.2.1.3). Catalysed by aconitate hydratase: 111266139, 111266626, 111273484. Alternatively: Citrate <=> Isocitrate (R01324, EC 4.2.1.3). Catalysed by aconitate hydratase: 111266139, 111266626, 111273484.
3. Isocitrate <=> 2-Oxoglutarate. Isocitrate + NADP+ <=> Oxalosuccinate + NADPH + H+ (R01899, EC 1.1.1.42). Catalysed by isocitrate dehydrogenase: Idh (111259761), 111263427. Then: Oxalosuccinate <=> 2-Oxoglutarate + CO2 (R00268, EC 1.1.1.42). Catalysed by isocitrate dehydrogenase: Idh, 111263427. Alternatively: Isocitrate + NADP+ <=> 2-Oxoglutarate + CO2 + NADPH + H+ (R00267, EC 1.1.1.42). Catalysed by isocitrate dehydrogenase: Idh, 111263427. Alternatively: Isocitrate + NAD+ <=> 2-Oxoglutarate + CO2 + NADH + H+ (R00709, EC 1.1.1.41). Catalysed by isocitrate dehydrogenase (NAD+): Idh3b (111263623), Idh3a (111267298), Idh3g (111272612).
4. 2-Oxoglutarate + Enzyme N6-(lipoyl)lysine => [Dihydrolipoyllysine-residue succinyltransferase] S-succinyldihydrolipoyllysine. 2-Oxoglutarate + Thiamin diphosphate <=> 3-Carboxy-1-hydroxypropyl-ThPP + CO2 (R00621, EC 1.2.4.2). Catalysed by 2-oxoglutarate dehydrogenase E1 component: Ogdh (111270957). Then: 3-Carboxy-1-hydroxypropyl-ThPP + Enzyme N6-(lipoyl)lysine <=> [Dihydrolipoyllysine-residue succinyltransferase] S-succinyldihydrolipoyllysine + Thiamin diphosphate (R03316, EC 1.2.4.2). Catalysed by 2-oxoglutarate dehydrogenase E1 component: Ogdh. Alternatively: 2-Oxoglutarate + Enzyme N6-(lipoyl)lysine <=> [Dihydrolipoyllysine-residue succinyltransferase] S-succinyldihydrolipoyllysine + CO2 (R01700, EC 1.2.4.2). Catalysed by 2-oxoglutarate dehydrogenase E1 component: Ogdh.
5. [Dihydrolipoyllysine-residue succinyltransferase] S-succinyldihydrolipoyllysine => Succinyl-CoA + Enzyme N6-(dihydrolipoyl)lysine. Succinyl-CoA + Enzyme N6-(dihydrolipoyl)lysine <=> CoA + [Dihydrolipoyllysine-residue succinyltransferase] S-succinyldihydrolipoyllysine (R02570, EC 2.3.1.61). Catalysed by 2-oxoglutarate dehydrogenase E2 component (dihydrolipoamide succinyltransferase): 111261556.
6. Enzyme N6-(dihydrolipoyl)lysine <=> Enzyme N6-(lipoyl)lysine. Enzyme N6-(dihydrolipoyl)lysine + NAD+ <=> Enzyme N6-(lipoyl)lysine + NADH + H+ (R07618, EC 1.8.1.4). Catalysed by dihydrolipoyl dehydrogenase: 111258600, 111273247, 111273379.
7. Succinyl-CoA <=> Succinate. GTP + Succinate + CoA <=> GDP + Orthophosphate + Succinyl-CoA (R00432, EC 6.2.1.4). Catalysed by succinyl-CoA synthetase alpha subunit: 111271083; succinyl-CoA synthetase beta subunit: ScsbetaG (111260410), 111273871. Alternatively: ITP + Succinate + CoA <=> IDP + Orthophosphate + Succinyl-CoA (R00727, EC 6.2.1.4). Catalysed by succinyl-CoA synthetase alpha subunit: 111271083; succinyl-CoA synthetase beta subunit: ScsbetaG, 111273871.
8. Succinate <=> Fumarate. Quinone + Succinate <=> Hydroquinone + Fumarate (R02164, EC 1.3.5.1). Catalysed by succinate dehydrogenase (ubiquinone) flavoprotein subunit: SdhA (111258636); succinate dehydrogenase (ubiquinone) iron-sulfur subunit: 111259552; succinate dehydrogenase (ubiquinone) cytochrome b560 subunit: 111267668; succinate dehydrogenase (ubiquinone) membrane anchor subunit: SdhD (111262298).
9. Fumarate <=> (S)-Malate. (S)-Malate <=> Fumarate + H2O (R01082, EC 4.2.1.2). Catalysed by fumarate hydratase, class II: 111263523.
10. (S)-Malate <=> Oxaloacetate. (S)-Malate + NAD+ <=> Oxaloacetate + NADH + H+ (R00342, EC 1.1.1.37). Catalysed by malate dehydrogenase: Mdh1 (111262741); malate dehydrogenase: Mdh2 (111267735).

[Glycolysis (Embden-Meyerhof pathway), glucose => pyruvate (module M00001, complete in this genome)]
1. alpha-D-Glucose <=> alpha-D-Glucose 6-phosphate. ATP + alpha-D-Glucose <=> ADP + alpha-D-Glucose 6-phosphate (R01786, EC 2.7.1.1). Catalysed by hexokinase: Hex-A (111258947), 111269070. Alternatively: alpha-D-Glucose + ADP <=> alpha-D-Glucose 6-phosphate + AMP (R09085, EC 2.7.1.147). Catalysed by ADP-dependent glucokinase: 111267421.
2. alpha-D-Glucose 6-phosphate <=> D-Fructose 6-phosphate (R13199, EC 5.3.1.9). Catalysed by glucose-6-phosphate isomerase: Pgi (111263416).
3. D-Fructose 6-phosphate <=> D-Fructose 1,6-bisphosphate. ATP + D-Fructose 6-phosphate <=> ADP + D-Fructose 1,6-bisphosphate (R00756, EC 2.7.1.11). Catalysed by 6-phosphofructokinase 1: Pfk (111267472), 111273377.
4. D-Fructose 1,6-bisphosphate <=> Glycerone phosphate + D-Glyceraldehyde 3-phosphate (R01068, EC 4.1.2.13). Catalysed by fructose-bisphosphate aldolase, class I: Ald1 (111265225).
